# Biosynthesis of secondary metabolites - Rhodococcus sp. P1Y (part 2 of 3)
KEGG pathway rhop01110
Organism: Rhodococcus sp. P1Y (Prokaryotes > Bacteria > Actinomycetota > Rhodococcus)
The steps and any description are KEGG's general ones. This genome's genes are matched to them by orthology.

## dTDP-L-Rha biosynthesis, Glc-1P => dTDP-L-Rha (module M00793, partly present)
(4) dTDP-4-dehydro-beta-L-rhamnose <=> dTDP-L-rhamnose. dTDP-L-rhamnose + NADP+ <=> dTDP-4-dehydro-beta-L-rhamnose + NADPH + H+ (R02777, EC 1.1.1.133). Catalysed by dTDP-4-dehydrorhamnose reductase: rfbD (D8W71_13885).

## Ergothioneine biosynthesis, bacteria, histidine => ergothioneine (module M01062, partly present)
(1) L-Glutamate + L-Cysteine => gamma-L-Glutamyl-L-cysteine. ATP + L-Glutamate + L-Cysteine <=> ADP + Orthophosphate + gamma-L-Glutamyl-L-cysteine (R00894, EC 6.3.2.2). Catalysed by glutamate---cysteine ligase: egtA (D8W71_11040).
(2) New starting compound: L-Histidine => Hercynine. L-Histidine + 3 S-Adenosyl-L-methionine + H+ <=> Hercynine + 3 S-Adenosyl-L-homocysteine (R01169, EC 2.1.1.44). Catalysed by L-histidine Nalpha-methyltransferase: egtD (D8W71_11055).
(3) gamma-L-Glutamyl-L-cysteine + Hercynine => gamma-L-Glutamyl-S-(hercyn-2-yl)-L-cysteine S-oxide. Hercynine + gamma-L-Glutamyl-L-cysteine + Oxygen <=> gamma-L-Glutamyl-S-(hercyn-2-yl)-L-cysteine S-oxide + H2O (R11013, EC 1.14.99.50). Catalysed by gamma-glutamyl hercynylcysteine S-oxide synthase: D8W71_11045.
(4) gamma-L-Glutamyl-S-(hercyn-2-yl)-L-cysteine S-oxide => S-(Hercyn-2-yl)-L-cysteine S-oxide. gamma-L-Glutamyl-S-(hercyn-2-yl)-L-cysteine S-oxide + H2O <=> S-(Hercyn-2-yl)-L-cysteine S-oxide + L-Glutamate (R11021, EC 3.5.1.118). Catalysed by gamma-glutamyl hercynylcysteine S-oxide hydrolase: egtC (D8W71_11050).
(5) S-(Hercyn-2-yl)-L-cysteine S-oxide => Ergothioneine. Reaction R11023. No gene is listed for this step.

## Zeaxanthin biosynthesis, lycopene => beta-carotene => zeaxanthin (module M01045, partly present)
(1) Lycopene <=> gamma-Carotene (R05341, EC 5.5.1.19). Catalysed by lycopene beta-cyclase: D8W71_16720.
(2) gamma-Carotene <=> beta-Carotene (R03824, EC 5.5.1.19). Catalysed by lycopene beta-cyclase: D8W71_16720.
(3) beta-Carotene <=> beta-Cryptoxanthin. Reaction R07558. No gene is listed for this step.
(4) beta-Cryptoxanthin <=> Zeaxanthin. Reaction R07559. No gene is listed for this step.

## Further reactions
- OPC8-CoA <=> trans-2-Enoyl-OPC8-CoA. OPC8-CoA + FAD <=> trans-2-Enoyl-OPC8-CoA + FADH2 (R07888, EC 1.3.3.6). Catalysed by acyl-CoA oxidase: D8W71_25160.
- 3-Oxo-OPC8-CoA <=> OPC6-CoA. OPC6-CoA + Acetyl-CoA <=> CoA + 3-Oxo-OPC8-CoA (R07891, EC 2.3.1.16). Catalysed by acetyl-CoA acyltransferase: D8W71_08005, D8W71_26710, D8W71_26840, D8W71_04685, D8W71_16105.
- OPC6-CoA <=> trans-2-Enoyl-OPC6-CoA. OPC6-CoA + FAD <=> trans-2-Enoyl-OPC6-CoA + FADH2 (R07892, EC 1.3.3.6). Catalysed by acyl-CoA oxidase: D8W71_25160.
- 3-Oxo-OPC6-CoA <=> OPC4-CoA. OPC4-CoA + Acetyl-CoA <=> CoA + 3-Oxo-OPC6-CoA (R07895, EC 2.3.1.16). Catalysed by acetyl-CoA acyltransferase: D8W71_08005, D8W71_26710, D8W71_26840, D8W71_04685, D8W71_16105.
- OPC4-CoA <=> trans-2-Enoyl-OPC4-CoA. OPC4-CoA + FAD <=> trans-2-Enoyl-OPC4-CoA + FADH2 (R07896, EC 1.3.3.6). Catalysed by acyl-CoA oxidase: D8W71_25160.
- 3-Oxo-OPC4-CoA <=> (+)-7-Isojasmonic acid CoA. (+)-7-Isojasmonic acid CoA + Acetyl-CoA <=> CoA + 3-Oxo-OPC4-CoA (R07899, EC 2.3.1.16). Catalysed by acetyl-CoA acyltransferase: D8W71_08005, D8W71_26710, D8W71_26840, D8W71_04685, D8W71_16105.
- Acetyl-CoA <=> Acetoacetyl-CoA. 2 Acetyl-CoA <=> CoA + Acetoacetyl-CoA (R00238, EC 2.3.1.16, 2.3.1.9). Catalysed by acetyl-CoA C-acetyltransferase: D8W71_01030, D8W71_01675, D8W71_03010, D8W71_05975, D8W71_07960, D8W71_08005, D8W71_11350, D8W71_11545, D8W71_12490, D8W71_20025, D8W71_20955, D8W71_21145, D8W71_21450, D8W71_24640, D8W71_26710, D8W71_26825, D8W71_26840; acetyl-CoA acyltransferase: D8W71_08005, D8W71_26710, D8W71_26840, D8W71_04685, D8W71_16105.
- (S)-3-Hydroxy-3-methylglutaryl-CoA <=> (R)-Mevalonate. (R)-Mevalonate + CoA + 2 NAD+ <=> (S)-3-Hydroxy-3-methylglutaryl-CoA + 2 NADH + 2 H+ (R02081, EC 1.1.1.88). Catalysed by hydroxymethylglutaryl-CoA reductase: D8W71_08500.
- Chorismate <=> 2-Amino-2-deoxyisochorismate. 2-Amino-2-deoxyisochorismate + L-Glutamate <=> Chorismate + L-Glutamine (R08956, EC 2.6.1.86). Catalysed by 2-amino-4-deoxychorismate synthase: D8W71_03295.
- 2-Phosphoglycolate <=> Glycolate. 2-Phosphoglycolate + H2O <=> Glycolate + Orthophosphate (R01334, EC 3.1.3.18). Catalysed by phosphoglycolate phosphatase: D8W71_19175.
- Glycolate + Oxygen <=> Glyoxylate + Hydrogen peroxide (R00475, EC 1.1.3.15). Catalysed by glycolate dehydrogenase FAD-linked subunit: D8W71_01360, D8W71_02990, D8W71_23235.
- Hydrogen peroxide <=> Oxygen. 2 Hydrogen peroxide <=> Oxygen + 2 H2O (R00009, EC 1.11.1.6). Catalysed by catalase: D8W71_00785.
- Glyoxylate + L-Glutamate <=> 2-Oxoglutarate + Glycine. Glycine + 2-Oxoglutarate <=> Glyoxylate + L-Glutamate (R00372, EC 2.6.1.-). Catalysed by 2-aminoadipate transaminase: D8W71_13610, D8W71_19855.
- Glycine <=> L-Serine. 5,10-Methylenetetrahydrofolate + Glycine + H2O <=> Tetrahydrofolate + L-Serine (R00945, EC 2.1.2.1). Catalysed by glycine hydroxymethyltransferase: D8W71_22860, D8W71_24345.
- Hydroxypyruvate <=> D-Glycerate. D-Glycerate + NAD+ <=> Hydroxypyruvate + NADH + H+ (R01388, EC 1.1.1.26). Catalysed by glyoxylate reductase: D8W71_10405.
- Glycine <=> Ammonia. Glycine + Tetrahydrofolate + NAD+ <=> 5,10-Methylenetetrahydrofolate + Ammonia + CO2 + NADH + H+ (R01221, EC 1.4.1.27). Catalysed by glycine cleavage system P protein (glycine dehydrogenase): gcvP (D8W71_17585); dihydrolipoyl dehydrogenase: lpdA (D8W71_01365), lpdA (D8W71_20700), lpdA (D8W71_25670); glycine cleavage system T protein (aminomethyltransferase): gcvT (D8W71_19015); glycine cleavage system H protein: D8W71_00060, gcvH (D8W71_17610).
- 2-Methoxy-6-all-trans-polyprenyl-1,4-benzoquinol <=> 5-Methoxy-2-methyl-3-(all-trans-polyprenyl)benzene-1,4-diol. S-Adenosyl-L-methionine + 2-Methoxy-6-all-trans-polyprenyl-1,4-benzoquinol <=> S-Adenosyl-L-homocysteine + 5-Methoxy-2-methyl-3-(all-trans-polyprenyl)benzene-1,4-diol (R09737, EC 2.1.1.201). Catalysed by demethylmenaquinone methyltransferase / 2-methoxy-6-polyprenyl-1,4-benzoquinol methylase: D8W71_24910.
- D-Fructose 6-phosphate <=> D-Mannose 6-phosphate. D-Mannose 6-phosphate <=> D-Fructose 6-phosphate (R00772, EC 5.3.1.8). Catalysed by mannose-6-phosphate isomerase: manA (D8W71_13940).
- D-Mannose 6-phosphate <=> D-Mannose 1-phosphate (R01818, EC 5.4.2.8). Catalysed by phosphomannomutase: D8W71_13575, D8W71_13930.
- D-Mannose 1-phosphate <=> GDP-mannose. GTP + D-Mannose 1-phosphate <=> Diphosphate + GDP-mannose (R00885, EC 2.7.7.13). Catalysed by mannose-1-phosphate guanylyltransferase: D8W71_13895.
- Anthranilate <=> Anthraniloyl-CoA. ATP + Anthranilate + CoA <=> AMP + Diphosphate + Anthraniloyl-CoA (R00982, EC 6.2.1.32). Catalysed by 2-aminobenzoate-CoA ligase: D8W71_20580.
- Anthraniloyl-CoA <=> 2-Methylquinolin-4-ol. Anthraniloyl-CoA + 2 Malonyl-CoA <=> 2-Methylquinolin-4-ol + 3 CO2 + 3 CoA (R12049, EC 2.3.1.-). Catalysed by acyl carrier protein: D8W71_02235, D8W71_19325.
- Indoleglycerol phosphate <=> Indole. Indoleglycerol phosphate <=> Indole + D-Glyceraldehyde 3-phosphate (R02340, EC 4.2.1.20). Catalysed by tryptophan synthase alpha chain: D8W71_18395; tryptophan synthase beta chain: trpB.
- L-Methionine <=> S-Adenosyl-L-methionine. Orthophosphate + Diphosphate + S-Adenosyl-L-methionine <=> ATP + L-Methionine + H2O (R00177, EC 2.5.1.6). Catalysed by S-adenosylmethionine synthetase: D8W71_16520.
- L-4-Hydroxyphenylglycine + L-Arginine + L-Serine <=> Nocardicin G. 5 ATP + 3 L-4-Hydroxyphenylglycine + L-Arginine + L-Serine + H2O <=> 5 AMP + 5 Diphosphate + Nocardicin G + L-4-Hydroxyphenylglycyl-L-arginine (R10880). Catalysed by MbtH protein: D8W71_07670, D8W71_09215, D8W71_22370.
- 3-Hydroxy-6,7,8-trimethoxy-2-naphthoate <=> 3-Hydroxy-7,8-dimethoxy-6-isopropoxy-2-naphthoate (R11389). Catalysed by radical SAM C-methyltransferase: D8W71_02250.
- delta-Carotene <=> alpha-Carotene (R06962, EC 5.5.1.19). Catalysed by lycopene beta-cyclase: D8W71_16720.
- Fe-coproporphyrin III <=> Heme. Fe-coproporphyrin III + 2 Hydrogen peroxide <=> Heme + 2 CO2 + 4 H2O (R11522, EC 1.3.98.5). Catalysed by hydrogen peroxide-dependent heme synthase: D8W71_16130.
- L-Arogenate <=> L-Phenylalanine. L-Arogenate <=> L-Phenylalanine + H2O + CO2 (R00691, EC 4.2.1.51). Catalysed by prephenate dehydratase: pheA.
- O-Acetyl-L-serine + Hydrogen sulfide <=> L-Cysteine. O-Acetyl-L-serine + Hydrogen sulfide <=> L-Cysteine + Acetate (R00897, EC 2.5.1.47). Catalysed by cysteine synthase: D8W71_25070.
- trans,trans-Farnesyl diphosphate <=> di-trans,poly-cis-Undecaprenyl diphosphate. trans,trans-Farnesyl diphosphate + 8 Isopentenyl diphosphate <=> di-trans,poly-cis-Undecaprenyl diphosphate + 8 Diphosphate (R06447, EC 2.5.1.31). Catalysed by undecaprenyl diphosphate synthase: D8W71_19610.
- Acyl-carrier protein + Malonyl-CoA <=> Malonyl-[acyl-carrier protein]. Malonyl-CoA + Acyl-carrier protein <=> CoA + Malonyl-[acyl-carrier protein] (R01626, EC 2.3.1.39). Catalysed by [acyl-carrier-protein] S-malonyltransferase: D8W71_19320.
- Links Long-chain acyl-[acyl-carrier protein] + Malonyl-[acyl-carrier protein] and Acyl-carrier protein + Long-chain 3-oxoacyl-[acyl-carrier protein]. Long-chain acyl-[acyl-carrier protein] + Malonyl-[acyl-carrier protein] <=> Long-chain 3-oxoacyl-[acyl-carrier protein] + CO2 + Acyl-carrier protein (R13258, EC 2.3.1.293). Catalysed by meromycolic acid 3-oxoacyl-[acyl-carrier protein] synthase I: D8W71_04420, D8W71_19330.
- Links Very-long-chain acyl-[acyl-carrier protein] + Malonyl-[acyl-carrier protein] and Acyl-carrier protein + Very-long-chain 3-oxoacyl-[acyl-carrier protein]. Very-long-chain acyl-[acyl-carrier protein] + Malonyl-[acyl-carrier protein] <=> Very-long-chain 3-oxoacyl-[acyl-carrier protein] + CO2 + Acyl-carrier protein (R13262, EC 2.3.1.293). Catalysed by meromycolic acid 3-oxoacyl-[acyl-carrier protein] synthase I: D8W71_04420, D8W71_19330.
- Ultra-long-chain mono-unsaturated acyl-[acyl-carrier protein] + Malonyl-[acyl-carrier protein] <=> Ultra-long-chain mono-unsaturated 3-oxo-fatty acyl-[acyl-carrier protein]. Ultra-long-chain mono-unsaturated acyl-[acyl-carrier protein] + Malonyl-[acyl-carrier protein] <=> Ultra-long-chain mono-unsaturated 3-oxo-fatty acyl-[acyl-carrier protein] + CO2 + Acyl-carrier protein (R13266, EC 2.3.1.293). Catalysed by meromycolic acid 3-oxoacyl-[acyl-carrier protein] synthase I: D8W71_04420, D8W71_19330.
- Ultra-long-chain mono-unsaturated 3-oxo-fatty acyl-[acyl-carrier protein] <=> Ultra-long-chain mono-unsaturated (3R)-3-hydroxyacyl-[acyl-carrier protein]. Ultra-long-chain mono-unsaturated (3R)-3-hydroxyacyl-[acyl-carrier protein] + NADP+ <=> Ultra-long-chain mono-unsaturated 3-oxo-fatty acyl-[acyl-carrier protein] + NADPH + H+ (R13267, EC 1.1.1.-). Catalysed by meromycolic acid 3-oxoacyl-[acyl-carrier protein] reductase: D8W71_16775.
- Ultra-long-chain mono-unsaturated (3R)-3-hydroxyacyl-[acyl-carrier protein] <=> Ultra-long-chain mono-unsaturated trans-2-enoyl-[acyl-carrier protein]. Ultra-long-chain mono-unsaturated (3R)-3-hydroxyacyl-[acyl-carrier protein] <=> Ultra-long-chain mono-unsaturated trans-2-enoyl-[acyl-carrier protein] + H2O (R13268, EC 4.2.1.-). Catalysed by meromycolic acid (3R)-3-hydroxyacyl-[acyl-carrier protein] dehydratase HadA: D8W71_24865; meromycolic acid (3R)-3-hydroxyacyl-[acyl-carrier protein] dehydratase HadB: hadB (D8W71_24860); meromycolic acid (3R)-3-hydroxyacyl-[acyl-carrier protein] dehydratase HadAB: hadB (D8W71_06140).
- Ultra-long-chain mono-unsaturated trans-2-enoyl-[acyl-carrier protein] <=> Ultra-long-chain mono-unsaturated acyl-[acyl-carrier protein]. Ultra-long-chain mono-unsaturated acyl-[acyl-carrier protein] + NAD+ <=> Ultra-long-chain mono-unsaturated trans-2-enoyl-[acyl-carrier protein] + NADH + H+ (R13269, EC 1.3.1.118). Catalysed by meromycolic acid enoyl-[acyl-carrier protein] reductase: fabI (D8W71_16780).
- Ultra-long-chain di-unsaturated 3-oxo-fatty acyl-[acyl-carrier protein] <=> Ultra-long-chain di-unsaturated (3R)-3-hydroxyacyl-[acyl-carrier protein]. Ultra-long-chain di-unsaturated (3R)-3-hydroxyacyl-[acyl-carrier protein] + NADP+ <=> Ultra-long-chain di-unsaturated 3-oxo-fatty acyl-[acyl-carrier protein] + NADPH + H+ (R13271, EC 1.1.1.-). Catalysed by meromycolic acid 3-oxoacyl-[acyl-carrier protein] reductase: D8W71_16775.
- Ultra-long-chain di-unsaturated (3R)-3-hydroxyacyl-[acyl-carrier protein] <=> Ultra-long-chain di-unsaturated trans-2-enoyl-[acyl-carrier protein]. Ultra-long-chain di-unsaturated (3R)-3-hydroxyacyl-[acyl-carrier protein] <=> Ultra-long-chain di-unsaturated trans-2-enoyl-[acyl-carrier protein] + H2O (R13272, EC 4.2.1.-). Catalysed by meromycolic acid (3R)-3-hydroxyacyl-[acyl-carrier protein] dehydratase HadB: hadB.
- Ultra-long-chain di-unsaturated trans-2-enoyl-[acyl-carrier protein] <=> Ultra-long-chain di-unsaturated acyl-[acyl-carrier protein]. Ultra-long-chain di-unsaturated acyl-[acyl-carrier protein] + NAD+ <=> Ultra-long-chain di-unsaturated trans-2-enoyl-[acyl-carrier protein] + NADH + H+ (R13273, EC 1.3.1.118). Catalysed by meromycolic acid enoyl-[acyl-carrier protein] reductase: fabI.
- Acetyl-CoA <=> Malonyl-CoA. ATP + Acetyl-CoA + HCO3- <=> ADP + Orthophosphate + Malonyl-CoA (R00742, EC 6.4.1.2). Catalysed by acetyl-CoA carboxylase biotin carboxyl carrier protein: D8W71_14055; acetyl-CoA/propionyl-CoA/long-chain acyl-CoA carboxylase, biotin carboxylase, biotin carboxyl carrier protein: D8W71_01540, D8W71_13765; acetyl-CoA/propionyl-CoA carboxylase carboxyl transferase subunit: D8W71_19335.
- Acetaldehyde <=> Acetate. Acetaldehyde + NAD+ + H2O <=> Acetate + NADH + H+ (R00710, EC 1.2.1.3). Catalysed by aldehyde dehydrogenase (NAD+): D8W71_05890, D8W71_20875, D8W71_21030, D8W71_21210, D8W71_26510.
- Acetate <=> Acetyl-CoA. ATP + Acetate + CoA <=> AMP + Diphosphate + Acetyl-CoA (R00235, EC 6.2.1.1). Catalysed by acetyl-CoA synthetase: acs (D8W71_00655), D8W71_05725.
- Propanoyl-CoA + Acetyl-CoA <=> 2-Methylacetoacetyl-CoA. Propanoyl-CoA + Acetyl-CoA <=> CoA + 2-Methylacetoacetyl-CoA (R00927, EC 2.3.1.16). Catalysed by acetyl-CoA acyltransferase: D8W71_08005, D8W71_26710, D8W71_26840, D8W71_04685, D8W71_16105.
- cis-beta-D-Glucosyl-2-hydroxycinnamate <=> cis-2-Hydroxycinnamate. cis-beta-D-Glucosyl-2-hydroxycinnamate + H2O <=> cis-2-Hydroxycinnamate + D-Glucose (R04998, EC 3.2.1.21). Catalysed by beta-glucosidase: D8W71_08275.
- Acetaldehyde <=> Acetate. Acetaldehyde + NADP+ + H2O <=> Acetate + NADPH + H+ (R00711, EC 1.2.1.5, 1.2.1.-). Catalysed by aldehyde dehydrogenase (NAD(P)+): D8W71_06090; aldehyde dehydrogenase: D8W71_12665.
- Malonyl-CoA <=> Dodecanoyl-[acyl-carrier protein]. Malonyl-CoA + Acetyl-CoA <=> Dodecanoyl-[acyl-carrier protein] (R11671). Catalysed by 3-oxoacyl-[acyl-carrier protein] reductase: D8W71_02135, D8W71_04780, D8W71_05510, D8W71_05970, D8W71_07650, D8W71_08000, D8W71_11345, D8W71_11685, D8W71_21550; [acyl-carrier-protein] S-malonyltransferase: D8W71_19320.
- Pyruvate <=> Phosphoenolpyruvate. ATP + Pyruvate + H2O <=> AMP + Phosphoenolpyruvate + Orthophosphate (R00199, EC 2.7.9.2). Catalysed by pyruvate, water dikinase: D8W71_02240, D8W71_11745.
- Pyruvate <=> Phosphoenolpyruvate. ATP + Pyruvate <=> ADP + Phosphoenolpyruvate (R00200, EC 2.7.1.40). Catalysed by pyruvate kinase: pyk (D8W71_18365).
- Pyruvate <=> Acetyl-CoA. Pyruvate + CoA + NAD+ <=> Acetyl-CoA + CO2 + NADH + H+ (R00209, EC 1.2.1.104). Catalysed by pyruvate dehydrogenase E1 component: D8W71_01665, aceE (D8W71_19310); dihydrolipoyl dehydrogenase: lpdA; pyruvate dehydrogenase E2 component (dihydrolipoyllysine-residue acetyltransferase): sucB (D8W71_19035), D8W71_20715.
- Oxaloacetate <=> Phosphoenolpyruvate. GTP + Oxaloacetate <=> GDP + Phosphoenolpyruvate + CO2 (R00431, EC 4.1.1.32). Catalysed by phosphoenolpyruvate carboxykinase (GTP): D8W71_05880.
- Oxaloacetate <=> Phosphoenolpyruvate. ITP + Oxaloacetate <=> IDP + Phosphoenolpyruvate + CO2 (R00726, EC 4.1.1.32). Catalysed by phosphoenolpyruvate carboxykinase (GTP): D8W71_05880.
- Sinapyl alcohol <=> Syringyl lignin (R03919, EC 1.11.1.21). Catalysed by catalase-peroxidase: katG (D8W71_06215).
- Dopamine <=> 3,4-Dihydroxyphenylacetaldehyde. Dopamine + H2O + Oxygen <=> 3,4-Dihydroxyphenylacetaldehyde + Ammonia + Hydrogen peroxide (R04300, EC 1.4.3.21). Catalysed by primary-amine oxidase: D8W71_11795, D8W71_22105, D8W71_25535.
- L-Tyrosine <=> 3-(4-Hydroxyphenyl)pyruvate. L-Tyrosine + 2-Oxoglutarate <=> 3-(4-Hydroxyphenyl)pyruvate + L-Glutamate (R00734, EC 2.6.1.9). Catalysed by histidinol-phosphate aminotransferase: hisC, D8W71_18470, D8W71_19170.
- Coniferyl alcohol <=> Guaiacyl lignin (R02596, EC 1.11.1.21). Catalysed by catalase-peroxidase: katG.
- 4-Coumaryl alcohol <=> p-Hydroxyphenyl lignin (R04007, EC 1.11.1.21). Catalysed by catalase-peroxidase: katG.
- all-trans-Neurosporene <=> beta-Zeacarotene (R04801, EC 5.5.1.19). Catalysed by lycopene beta-cyclase: D8W71_16720.
- Isopentenyl diphosphate + Geranyl diphosphate <=> 2-cis,6-trans-Farnesyl diphosphate. Geranyl diphosphate + Isopentenyl diphosphate <=> 2-cis,6-trans-Farnesyl diphosphate + Diphosphate (R08528, EC 2.5.1.68). Catalysed by short-chain Z-isoprenyl diphosphate synthase: D8W71_24360.
- Dimethylallyl diphosphate <=> tRNA containing 6-isopentenyladenosine. Dimethylallyl diphosphate + tRNA adenine <=> Diphosphate + tRNA containing 6-isopentenyladenosine (R01122, EC 2.5.1.75). Catalysed by tRNA dimethylallyltransferase: miaA (D8W71_15745).
- Dimethylallyl diphosphate <=> 1-Hydroxy-2-methyl-2-butenyl 4-diphosphate. Dimethylallyl diphosphate + 2 Oxidized ferredoxin + H2O <=> 1-Hydroxy-2-methyl-2-butenyl 4-diphosphate + 2 Reduced ferredoxin + 2 H+ (R08210, EC 1.17.7.4). Catalysed by 4-hydroxy-3-methylbut-2-en-1-yl diphosphate reductase: D8W71_24290.
- Menaquinone <=> Menaquinol. Menaquinone + H+ + NADH <=> Menaquinol + NAD+ (R02964, EC 1.6.5.2). Catalysed by NAD(P)H dehydrogenase (quinone): D8W71_04110, D8W71_07635; NAD(P)H dehydrogenase (quinone): D8W71_08865.
- 2,3-Dihydroxybenzoate <=> Enterochelin. 6 ATP + 3 2,3-Dihydroxybenzoate + 3 L-Serine <=> Enterochelin + 6 AMP + 6 Diphosphate (R07644, EC 6.3.2.14). Catalysed by enterobactin synthetase component D / holo-[acyl-carrier protein] synthase: D8W71_15360; 2,3-dihydroxybenzoate---[aryl-carrier protein] ligase: D8W71_09245; L-serine---[L-seryl-carrier protein] ligase: D8W71_09205.
- Phylloquinol <=> Phylloquinone. Phylloquinone + NADH + H+ <=> Phylloquinol + NAD+ (R03816, EC 1.6.5.2). Catalysed by NAD(P)H dehydrogenase (quinone): D8W71_04110, D8W71_07635; NAD(P)H dehydrogenase (quinone): D8W71_08865.
- Diacetyl <=> (S)-Acetoin. Diacetyl + NADH + H+ <=> (S)-Acetoin + NAD+ (R09078, EC 1.1.1.304). Catalysed by meso-butanediol dehydrogenase / (S,S)-butanediol dehydrogenase / diacetyl reductase: D8W71_00425.
- L-Valine <=> 3-Methyl-2-oxobutanoic acid. L-Valine + Pyruvate <=> 3-Methyl-2-oxobutanoic acid + L-Alanine (R01215, EC 2.6.1.66). Catalysed by alanine-synthesizing transaminase: D8W71_07370.
- L-Valine <=> 3-Methyl-2-oxobutanoic acid. L-Valine + H2O + NAD+ <=> 3-Methyl-2-oxobutanoic acid + Ammonia + NADH + H+ (R01434, EC 1.4.1.9). Catalysed by leucine dehydrogenase: D8W71_07730.
- L-Isoleucine <=> (S)-3-Methyl-2-oxopentanoic acid. L-Isoleucine + NAD+ + H2O <=> (S)-3-Methyl-2-oxopentanoic acid + Ammonia + NADH + H+ (R02196, EC 1.4.1.9). Catalysed by leucine dehydrogenase: D8W71_07730.
- 2-Oxoglutarate <=> Succinyl-CoA. 2-Oxoglutarate + CoA + NAD+ <=> Succinyl-CoA + CO2 + NADH + H+ (R08549, EC 1.2.1.105). Catalysed by dihydrolipoyl dehydrogenase: lpdA; multifunctional 2-oxoglutarate metabolism enzyme: D8W71_23700.
- L-Glutamate <=> 2-Oxoglutarate. 2 L-Glutamate + NADP+ <=> L-Glutamine + 2-Oxoglutarate + NADPH + H+ (R00114, EC 1.4.1.13). Catalysed by glutamate synthase (NADPH) large chain: D8W71_03410, D8W71_18375, D8W71_21575; glutamate synthase (NADPH) small chain: D8W71_03405, D8W71_18370.
- L-Glutamate <=> L-Glutamyl 5-phosphate. ATP + L-Glutamate <=> ADP + L-Glutamyl 5-phosphate (R00239, EC 2.7.2.11). Catalysed by glutamate 5-kinase: D8W71_19930.
- L-Glutamate <=> N-Acetyl-L-glutamate. Acetyl-CoA + L-Glutamate <=> CoA + N-Acetyl-L-glutamate (R00259, EC 2.3.1.1). Catalysed by amino-acid N-acetyltransferase: D8W71_15640; glutamate N-acetyltransferase / amino-acid N-acetyltransferase: argJ (D8W71_18120); N-acetylglutamate synthase: D8W71_25990.
- N-Acetyl-L-glutamate <=> N-Acetyl-L-glutamate 5-phosphate. ATP + N-Acetyl-L-glutamate <=> ADP + N-Acetyl-L-glutamate 5-phosphate (R02649, EC 2.7.2.8). Catalysed by acetylglutamate kinase: argB (D8W71_18115).
- L-Glutamate + L-Aspartate 4-semialdehyde <=> 2-Oxoglutarate + L-2,4-Diaminobutanoate (R06977, EC 2.6.1.76). Catalysed by diaminobutyrate-2-oxoglutarate transaminase: ectB (D8W71_19905).
- Uroporphyrinogen I <=> Coproporphyrinogen I. Uroporphyrinogen I <=> Coproporphyrinogen I + 4 CO2 (R04972, EC 4.1.1.37). Catalysed by uroporphyrinogen decarboxylase: hemE.
- Coproporphyrinogen III <=> Coproporphyrin III. Coproporphyrinogen III + 3 Oxygen <=> Coproporphyrin III + 3 Hydrogen peroxide (R04178, EC 1.3.3.15). Catalysed by protoporphyrinogen/coproporphyrinogen III oxidase: D8W71_16125.
- Protoporphyrin <=> Magnesium protoporphyrin. ATP + Protoporphyrin + Magnesium cation + H2O <=> ADP + Orthophosphate + Magnesium protoporphyrin + 2 H+ (R03877, EC 6.6.1.1). Catalysed by magnesium chelatase subunit D: D8W71_15200; magnesium chelatase subunit I: D8W71_10560.
- Heme <=> Heme O. Heme + H2O + trans,trans-Farnesyl diphosphate <=> Heme O + Diphosphate (R07411, EC 2.5.1.141). Catalysed by heme o synthase: D8W71_16650.
- Heme O <=> Heme A. Heme O + H2O + 2 Acceptor <=> Heme A + 2 Reduced acceptor (R07412, EC 1.17.99.9). Catalysed by heme a synthase: D8W71_16660.
- Heme <=> Biliverdin-IX-delta. Heme + 3 Reduced acceptor + 3 Oxygen <=> Biliverdin-IX-delta + CO + Fe2+ + 3 Acceptor + 3 H2O (R11816, EC 1.14.99.58). Catalysed by heme oxygenase (biliverdin-IX-beta and delta-forming): D8W71_17400.
- 3-Phospho-D-glycerate <=> 3-Phospho-D-glyceroyl phosphate. ATP + 3-Phospho-D-glycerate <=> ADP + 3-Phospho-D-glyceroyl phosphate (R01512, EC 2.7.2.3). Catalysed by phosphoglycerate kinase: D8W71_16600.
- 3-Phospho-D-glycerate <=> 3-Phosphonooxypyruvate. 3-Phospho-D-glycerate + NAD+ <=> 3-Phosphonooxypyruvate + NADH + H+ (R01513, EC 1.1.1.95). Catalysed by D-3-phosphoglycerate dehydrogenase / 2-oxoglutarate reductase: D8W71_14725.
- L-Serine <=> Pyruvate. L-Serine <=> Pyruvate + Ammonia (R00220, EC 4.3.1.19). Catalysed by threonine dehydratase: ilvA (D8W71_18610), D8W71_24410.
- L-Serine <=> O-Phospho-L-serine. O-Phospho-L-serine + H2O <=> L-Serine + Orthophosphate (R00582, EC 3.1.3.3). Catalysed by phosphoserine phosphatase: serB (D8W71_14525), D8W71_17365.
- O-Phospho-L-serine <=> 3-Phosphonooxypyruvate. O-Phospho-L-serine + 2-Oxoglutarate <=> 3-Phosphonooxypyruvate + L-Glutamate (R04173, EC 2.6.1.52). Catalysed by phosphoserine aminotransferase: D8W71_09950.
- L-Serine <=> L-Cysteine. L-Serine + Hydrogen sulfide <=> L-Cysteine + H2O (R00891, EC 4.2.1.22). Catalysed by cystathionine beta-synthase: D8W71_12500.
- L-Serine <=> L-Cystathionine. L-Serine + L-Homocysteine <=> L-Cystathionine + H2O (R01290, EC 4.2.1.22). Catalysed by cystathionine beta-synthase: D8W71_12500.
- L-Homocysteine <=> L-Methionine. 5-Methyltetrahydrofolate + L-Homocysteine <=> Tetrahydrofolate + L-Methionine (R00946, EC 2.1.1.13). Catalysed by 5-methyltetrahydrofolate--homocysteine methyltransferase: D8W71_02160, metH (D8W71_16995).
- 2-(2'-Methylthio)ethylmalic acid <=> 3-(2'-Methylthio)ethylmalic acid (R08620, EC 4.2.1.170). Catalysed by 3-isopropylmalate/(R)-2-methylmalate dehydratase large subunit: leuC.
- 2-Oxo-5-methylthiopentanoic acid <=> Homomethionine. 2-Oxo-5-methylthiopentanoic acid + L-Amino acid <=> Homomethionine + 2-Oxo acid (R08622, EC 2.6.1.-). Catalysed by branched-chain amino acid aminotransferase: D8W71_02970, D8W71_19010.
- L-Homocysteine <=> L-Methionine. 5-Methyltetrahydropteroyltri-L-glutamate + L-Homocysteine <=> Tetrahydropteroyltri-L-glutamate + L-Methionine (R04405, EC 2.1.1.14). Catalysed by 5-methyltetrahydropteroyltriglutamate--homocysteine methyltransferase: D8W71_01625.
- D-Glycerate <=> 2-Phospho-D-glycerate. D-Glycerate + ATP <=> 2-Phospho-D-glycerate + ADP (R08572, EC 2.7.1.165). Catalysed by glycerate 2-kinase: D8W71_01785, D8W71_18985, D8W71_20325, D8W71_23395.
- 2-Phospho-D-glycerate <=> Phosphoenolpyruvate. 2-Phospho-D-glycerate <=> Phosphoenolpyruvate + H2O (R00658, EC 4.2.1.11). Catalysed by enolase 1/2/3: D8W71_11155.
- 2-Phospho-D-glycerate <=> 3-Phospho-D-glycerate (R01518, EC 5.4.2.11). Catalysed by 2,3-bisphosphoglycerate-dependent phosphoglycerate mutase: D8W71_25305.
- Ammonia <=> L-Glutamine. L-Glutamine + H2O <=> L-Glutamate + Ammonia (R00256, EC 3.5.1.2, 6.3.5.5). Catalysed by glutaminase: D8W71_03825, glsA (D8W71_12005), glsA (D8W71_16065); carbamoyl-phosphate synthase large subunit: D8W71_16490; carbamoyl-phosphate synthase small subunit: D8W71_16485; phosphoribosylformylglycinamidine synthase subunit PurQ / glutaminase: purQ (D8W71_09335).
- L-Proline <=> (S)-1-Pyrroline-5-carboxylate. L-Proline + NAD+ <=> (S)-1-Pyrroline-5-carboxylate + NADH + H+ (R01248, EC 1.5.1.2). Catalysed by pyrroline-5-carboxylate reductase: D8W71_25260.
- L-Proline <=> (S)-1-Pyrroline-5-carboxylate. L-Proline + NADP+ <=> (S)-1-Pyrroline-5-carboxylate + NADPH + H+ (R01251, EC 1.5.1.2). Catalysed by pyrroline-5-carboxylate reductase: D8W71_25260.
- L-Proline <=> (S)-1-Pyrroline-5-carboxylate. L-Proline + Quinone <=> (S)-1-Pyrroline-5-carboxylate + Hydroquinone (R01253, EC 1.5.5.2). Catalysed by proline dehydrogenase: D8W71_08970.
- ATP + Glycerol <=> ADP + sn-Glycerol 3-phosphate (R00847, EC 2.7.1.30). Catalysed by glycerol kinase: glpK (D8W71_17785).
- Links sn-Glycerol 3-phosphate and Glycerol. sn-Glycerol 3-phosphate + H2O <=> Glycerol + Orthophosphate (R00841, EC 3.1.3.21). Catalysed by glycerol-1-phosphatase: D8W71_18030.
- Links 1-Acylglycerol and Glycerol. 1-Acylglycerol + H2O <=> Glycerol + Fatty acid (R01351, EC 3.1.1.23). Catalysed by acylglycerol lipase: D8W71_04825.
- Links D-Glyceraldehyde and D-Glycerate. D-Glyceraldehyde + NAD+ + H2O <=> D-Glycerate + NADH + H+ (R01752, EC 1.2.1.3). Catalysed by aldehyde dehydrogenase (NAD+): D8W71_05890, D8W71_20875, D8W71_21030, D8W71_21210, D8W71_26510.
- Links Triacylglycerol and 1,2-Diacyl-sn-glycerol. Triacylglycerol + H2O <=> 1,2-Diacyl-sn-glycerol + Fatty acid (R02250, EC 3.1.1.3). Catalysed by triacylglycerol lipase: D8W71_07605, D8W71_12300.
- CDP-diacylglycerol <=> Phosphatidylserine. CDP-diacylglycerol + L-Serine <=> CMP + Phosphatidylserine (R01800, EC 2.7.8.8). Catalysed by CDP-diacylglycerol---serine O-phosphatidyltransferase: pssA (D8W71_25895).
- Phosphatidylserine <=> Phosphatidylethanolamine. Phosphatidylserine <=> Phosphatidylethanolamine + CO2 (R02055, EC 4.1.1.65). Catalysed by phosphatidylserine decarboxylase: D8W71_25890.
- Phosphatidate <=> CDP-diacylglycerol. CTP + Phosphatidate <=> Diphosphate + CDP-diacylglycerol (R01799, EC 2.7.7.41). Catalysed by phosphatidate cytidylyltransferase: D8W71_15080.
- Phosphatidate <=> 1-Acyl-sn-glycerol 3-phosphate. Phosphatidate + CoA <=> 1-Acyl-sn-glycerol 3-phosphate + Acyl-CoA (R02241, EC 2.3.1.51). Catalysed by 1-acyl-sn-glycerol-3-phosphate acyltransferase: D8W71_15410, D8W71_18855.
- 1,2-Diacyl-sn-glycerol <=> Phosphatidate. ATP + 1,2-Diacyl-sn-glycerol <=> ADP + Phosphatidate (R02240, EC 2.7.1.107). Catalysed by diacylglycerol kinase (ATP): D8W71_15665.
- Links Triacylglycerol and 1,2-Diacyl-sn-glycerol. Triacylglycerol + CoA <=> 1,2-Diacyl-sn-glycerol + Acyl-CoA (R02251, EC 2.3.1.20). Catalysed by wax synthase / diacylglycerol O-acyltransferase: D8W71_10940, D8W71_14000; diacylglycerol O-acyltransferase / trehalose O-mycolyltransferase / mycolyltransferase Ag85: D8W71_02565, D8W71_02570, D8W71_18355.
- ADP <=> ATP. ATP + NDP <=> ADP + Nucleoside triphosphate (R00331, EC 2.7.4.6). Catalysed by nucleoside-diphosphate kinase: D8W71_19960.
- L-Glutamate 5-semialdehyde <=> L-Glutamyl 5-phosphate. L-Glutamate 5-semialdehyde + Orthophosphate + NADP+ <=> L-Glutamyl 5-phosphate + NADPH + H+ (R03313, EC 1.2.1.41). Catalysed by glutamate-5-semialdehyde dehydrogenase: D8W71_19830.
- N-Acetyl-L-glutamate 5-semialdehyde <=> N-Acetyl-L-glutamate 5-phosphate. N-Acetyl-L-glutamate 5-semialdehyde + Orthophosphate + NADP+ <=> N-Acetyl-L-glutamate 5-phosphate + NADPH + H+ (R03443, EC 1.2.1.38). Catalysed by N-acetyl-gamma-glutamyl-phosphate reductase: D8W71_18125.
- N-Methylputrescine <=> 1-Methylpyrrolinium. N-Methylputrescine + Oxygen + H+ <=> 1-Methylpyrrolinium + Hydrogen peroxide + Ammonia (R04027, EC 1.4.3.21). Catalysed by primary-amine oxidase: D8W71_11795, D8W71_22105, D8W71_25535.
- sn-Glycerol 3-phosphate <=> Glycerone phosphate. sn-Glycerol 3-phosphate + NAD+ <=> Glycerone phosphate + NADH + H+ (R00842, EC 1.1.1.94). Catalysed by glycerol-3-phosphate dehydrogenase (NAD(P)+): D8W71_14810.
- sn-Glycerol 3-phosphate <=> Glycerone phosphate. sn-Glycerol 3-phosphate + NADP+ <=> Glycerone phosphate + NADPH + H+ (R00844, EC 1.1.1.94). Catalysed by glycerol-3-phosphate dehydrogenase (NAD(P)+): D8W71_14810.
- sn-Glycerol 3-phosphate <=> Glycerone phosphate. sn-Glycerol 3-phosphate + FAD <=> Glycerone phosphate + FADH2 (R00848, EC 1.1.5.3). Catalysed by glycerol-3-phosphate dehydrogenase: D8W71_13615, D8W71_15680, D8W71_17780.
- sn-Glycerol 3-phosphate <=> 1-Acyl-sn-glycerol 3-phosphate. sn-Glycerol 3-phosphate + Acyl-CoA <=> 1-Acyl-sn-glycerol 3-phosphate + CoA (R00851, EC 2.3.1.15). Catalysed by glycerol-3-phosphate O-acyltransferase: D8W71_05120.
- D-Ribulose 5-phosphate <=> D-Xylulose 5-phosphate (R01529, EC 5.1.3.1). Catalysed by ribulose-phosphate 3-epimerase: rpe (D8W71_16545).
- 2-Polyprenyl-6-methoxy-1,4-benzoquinone <=> 2-Polyprenyl-3-methyl-6-methoxy-1,4-benzoquinone. 2-Polyprenyl-6-methoxy-1,4-benzoquinone + S-Adenosyl-L-methionine <=> 2-Polyprenyl-3-methyl-6-methoxy-1,4-benzoquinone + S-Adenosyl-L-homocysteine (R08774). Catalysed by demethylmenaquinone methyltransferase / 2-methoxy-6-polyprenyl-1,4-benzoquinol methylase: D8W71_24910.
- D-Fructose 6-phosphate <=> D-Fructose 1,6-bisphosphate. ATP + D-Fructose 6-phosphate <=> ADP + D-Fructose 1,6-bisphosphate (R00756, EC 2.7.1.11). Catalysed by ATP-dependent phosphofructokinase / diphosphate-dependent phosphofructokinase: D8W71_14675.
- D-Fructose 1,6-bisphosphate <=> Glycerone phosphate + D-Glyceraldehyde 3-phosphate (R01068, EC 4.1.2.13). Catalysed by fructose-bisphosphate aldolase, class II: D8W71_26425.
- D-Glyceraldehyde 3-phosphate <=> Glycerone phosphate (R01015, EC 5.3.1.1). Catalysed by triosephosphate isomerase (TIM): D8W71_16605.
